A KEGG organism pathway
Organism: Pseudomonas ogarae F113 (Prokaryotes > Bacteria > other Gammaproteobacteria > Pseudomonas)
Projected from a reference pathway through KEGG orthologs, so not all of it need apply to this organism.

Reaction sequence 1:
Step 1: L-Tyrosine <=> 3-(4-Hydroxyphenyl)pyruvate. L-Tyrosine + 2-Oxoglutarate <=> 3-(4-Hydroxyphenyl)pyruvate + L-Glutamate (R00734, EC 2.6.1.1, 2.6.1.57, 2.6.1.9). Catalysed by aspartate aminotransferase: PSF113_1527; histidinol-phosphate aminotransferase: PSF113_0957, PSF113_1639; aromatic-amino-acid transaminase: PSF113_1890.
Step 2: 3-(4-Hydroxyphenyl)pyruvate => Homogentisate. 3-(4-Hydroxyphenyl)pyruvate + Oxygen <=> Homogentisate + CO2 (R02521, EC 1.13.11.27). Catalysed by 4-hydroxyphenylpyruvate dioxygenase: PSF113_2322.
Step 3: Homogentisate => 4-Maleylacetoacetate. Homogentisate + Oxygen <=> 4-Maleylacetoacetate (R02519, EC 1.13.11.5). Catalysed by homogentisate 1,2-dioxygenase: PSF113_4862.
Step 4: 4-Maleylacetoacetate <=> 4-Fumarylacetoacetate (R03181, EC 5.2.1.2). Catalysed by maleylacetoacetate isomerase: PSF113_4860.
Step 5: 4-Fumarylacetoacetate => Acetoacetate + Fumarate. Acetoacetate + Fumarate <=> 4-Fumarylacetoacetate + H2O (R01364, EC 3.7.1.2). Catalysed by fumarylacetoacetase: PSF113_4861; fumarylacetoacetate (FAA) hydrolase: PSF113_0828.

Reaction sequence 2:
Step 1: 3,4-Dihydroxyphenylacetate <=> 2-Hydroxy-5-carboxymethylmuconate semialdehyde. 3,4-Dihydroxyphenylacetate + Oxygen <=> 2-Hydroxy-5-carboxymethylmuconate semialdehyde (R03303, EC 1.13.11.15). Catalysed by 3,4-dihydroxyphenylacetate 2,3-dioxygenase: PSF113_2548.
Step 2: 2-Hydroxy-5-carboxymethylmuconate semialdehyde <=> 5-Carboxymethyl-2-hydroxymuconate. 2-Hydroxy-5-carboxymethylmuconate semialdehyde + NAD+ + H2O <=> 5-Carboxymethyl-2-hydroxymuconate + NADH + H+ (R04418, EC 1.2.1.60). Catalysed by 5-carboxymethyl-2-hydroxymuconic-semialdehyde dehydrogenase: hpcC (PSF113_2549).
Step 3: 5-Carboxymethyl-2-hydroxymuconate <=> 5-Carboxy-2-oxohept-3-enedioate (R04379, EC 5.3.3.10). Catalysed by 5-carboxymethyl-2-hydroxymuconate isomerase: PSF113_1440, PSF113_2547.
Step 4: 5-Carboxy-2-oxohept-3-enedioate => 2-Hydroxyhepta-2,4-dienedioate. 5-Carboxy-2-oxohept-3-enedioate <=> 2-Hydroxyhepta-2,4-dienedioate + CO2 (R04380, EC 4.1.1.68). Catalysed by 5-oxopent-3-ene-1,2,5-tricarboxylate decarboxylase / 2-hydroxyhepta-2,4-diene-1,7-dioate isomerase: PSF113_2550, PSF113_2551.
Step 5: 2-Hydroxyhepta-2,4-dienedioate <=> 2-Oxohept-3-enedioate. 2-Oxohept-3-enedioate <=> 2-Hydroxyhepta-2,4-dienedioate (R04134, EC 5.3.3.-). Catalysed by 5-oxopent-3-ene-1,2,5-tricarboxylate decarboxylase / 2-hydroxyhepta-2,4-diene-1,7-dioate isomerase: PSF113_2550, PSF113_2551.

Further reactions:
  3,4-Dihydroxyphenylacetaldehyde => 3,4-Dihydroxyphenylacetate. 3,4-Dihydroxyphenylacetaldehyde + NAD+ + H2O <=> 3,4-Dihydroxyphenylacetate + NADH + H+ (R03300, EC 1.2.1.39). Catalysed by phenylacetaldehyde dehydrogenase: PSF113_2529, PSF113_2741.
  Tyramine => 4-Hydroxyphenylacetaldehyde. Tyramine + H2O + Oxygen <=> 4-Hydroxyphenylacetaldehyde + Ammonia + Hydrogen peroxide (R02382, EC 1.4.3.4). Catalysed by monoamine oxidase: PSF113_5508.
  4-Hydroxyphenylacetaldehyde <=> 4-Hydroxyphenylacetate. 4-Hydroxyphenylacetaldehyde + NAD+ + H2O <=> 4-Hydroxyphenylacetate + NADH + H+ (R02695, EC 1.2.1.39). Catalysed by phenylacetaldehyde dehydrogenase: PSF113_2529, PSF113_2741.
  4-Hydroxyphenylacetate => 3,4-Dihydroxyphenylacetate. 4-Hydroxyphenylacetate + Oxygen + NADH + H+ <=> 3,4-Dihydroxyphenylacetate + NAD+ + H2O (R02698, EC 1.14.14.9). Catalysed by 4-hydroxyphenylacetate 3-hydroxylase, reductase component: PSF113_2542; 4-hydroxyphenylacetate 3-monooxygenase: PSF113_2541.
  2-Hydroxyhepta-2,4-dienedioate => 2,4-Dihydroxyhept-2-enedioate. 2-Hydroxyhepta-2,4-dienedioate + H2O <=> 2,4-Dihydroxyhept-2-enedioate (R06897, EC 4.2.1.-). Catalysed by 2-oxo-hept-3-ene-1,7-dioate hydratase: hpcG (PSF113_2545).
  2,4-Dihydroxyhept-2-enedioate => Succinate semialdehyde. Succinate semialdehyde + Pyruvate <=> 2,4-Dihydroxyhept-2-enedioate (R01647, EC 4.1.2.52). Catalysed by 4-hydroxy-2-oxoheptanedioate aldolase: PSF113_2544, PSF113_2813.
  Succinate semialdehyde => Succinate. Succinate semialdehyde + NAD+ + H2O <=> Succinate + NADH + H+ (R00713, EC 1.2.1.16). Catalysed by succinate-semialdehyde dehydrogenase / glutarate-semialdehyde dehydrogenase: gabD (PSF113_0176), PSF113_2246.
  Succinate semialdehyde => Succinate. Succinate semialdehyde + NADP+ + H2O <=> Succinate + NADPH + H+ (R00714, EC 1.2.1.16, 1.2.1.79). Catalysed by succinate-semialdehyde dehydrogenase / glutarate-semialdehyde dehydrogenase: gabD, PSF113_2246.
  2-Oxohept-3-enedioate => 2,4-Dihydroxyhept-2-enedioate. 2-Oxohept-3-enedioate + H2O <=> 2,4-Dihydroxyhept-2-enedioate (R04132, EC 4.2.1.-). Catalysed by 2-oxo-hept-3-ene-1,7-dioate hydratase: hpcG.
  Dopamine => 3,4-Dihydroxyphenylacetaldehyde. Dopamine + H2O + Oxygen <=> 3,4-Dihydroxyphenylacetaldehyde + Ammonia + Hydrogen peroxide (R04300, EC 1.4.3.4). Catalysed by monoamine oxidase: PSF113_5508.
  3-Methoxytyramine => 3-Methoxy-4-hydroxyphenylacetaldehyde. 3-Methoxytyramine + H2O + Oxygen <=> 3-Methoxy-4-hydroxyphenylacetaldehyde + Hydrogen peroxide + Ammonia (R04890, EC 1.4.3.4). Catalysed by monoamine oxidase: PSF113_5508.
  L-Noradrenaline => 3,4-Dihydroxymandelaldehyde. L-Noradrenaline + H2O + Oxygen <=> 3,4-Dihydroxymandelaldehyde + Ammonia + Hydrogen peroxide (R02532, EC 1.4.3.4). Catalysed by monoamine oxidase: PSF113_5508.
  L-Normetanephrine => 3-Methoxy-4-hydroxyphenylglycolaldehyde. L-Normetanephrine + H2O + Oxygen <=> 3-Methoxy-4-hydroxyphenylglycolaldehyde + Ammonia + Hydrogen peroxide (R04893, EC 1.4.3.4). Catalysed by monoamine oxidase: PSF113_5508.
  L-Adrenaline => 3,4-Dihydroxymandelaldehyde. L-Adrenaline + H2O + Oxygen <=> 3,4-Dihydroxymandelaldehyde + Methylamine + Hydrogen peroxide (R02919, EC 1.4.3.4). Catalysed by monoamine oxidase: PSF113_5508.
  L-Metanephrine => 3-Methoxy-4-hydroxyphenylglycolaldehyde. L-Metanephrine + H2O + Oxygen <=> 3-Methoxy-4-hydroxyphenylglycolaldehyde + Hydrogen peroxide + Methylamine (R04894, EC 1.4.3.4). Catalysed by monoamine oxidase: PSF113_5508.
  3,4-Dihydroxyphenylethyleneglycol <=> 3,4-Dihydroxymandelaldehyde. 3,4-Dihydroxyphenylethyleneglycol + NAD+ <=> 3,4-Dihydroxymandelaldehyde + NADH + H+ (R04880, EC 1.1.1.1). Catalysed by S-(hydroxymethyl)glutathione dehydrogenase / alcohol dehydrogenase: PSF113_1157, adhC (PSF113_2110); alcohol dehydrogenase, propanol-preferring: PSF113_2064, PSF113_3106; alcohol dehydrogenase: PSF113_1372.

Name of this pathway: Tyrosine metabolism - Pseudomonas ogarae F113
KEGG pathway pfe00350
Class: Metabolism > Amino acid metabolism

Modules complete in this genome:
  Tyrosine degradation, tyrosine => homogentisate (M00044)
  Homoprotocatechuate degradation, homoprotocatechuate => 2-oxohept-3-enedioate (M00533)
